A KEGG organism pathway
Organism: Alteromonas sp. BL110 (Prokaryotes > Bacteria > other Gammaproteobacteria > Alteromonas)
Derived from the reference map by orthology, which does not show that the pathway is active here.
Only part of this genome's gene assignments is listed here.

[Genes]
ffs (D1814_02485): signal recognition particle 4.5S RNA [K01983]
secB (D1814_05410): preprotein translocase subunit SecB [K03071]
secE (D1814_09440): preprotein translocase subunit SecE [K03073]
secF (D1814_13810): preprotein translocase subunit SecF [K03074]
secG (D1814_18245): preprotein translocase subunit SecG [K03075]
secY (D1814_10055): preprotein translocase subunit SecY [K03076]
lepB (D1814_14295): signal peptidase I [K03100; EC 3.4.21.89]
lepB (D1814_14620): signal peptidase I [K03100; EC 3.4.21.89]
ftsY (D1814_09660): fused signal recognition particle receptor [K03110]
tatA (D1814_05305): sec-independent protein translocase protein TatA [K03116]
tatB (D1814_05300): sec-independent protein translocase protein TatB [K03117]
tatC (D1814_05295): sec-independent protein translocase protein TatC [K03118]
yajC (D1814_13800): preprotein translocase subunit YajC [K03210]
yidC (D1814_07585): YidC/Oxa1 family membrane protein insertase [K03217]
secD (D1814_03855): SecD/SecF fusion protein [K12257]

This pathway is Protein export - Alteromonas sp. BL110.
KEGG pathway alta03060
Class: Genetic Information Processing > Folding, sorting and degradation
